Path2Models BMID000000141197: Folate biosynthesis
Organism: Asticcacaulis excentricus (strain ATCC 15261 / DSM 4724 / VKM B-1370 / CB 48)
28 reactions and 27 genes.
The model assigns no subsystems; reactions are grouped by the KEGG pathway of their KEGG reaction, so a group may be only a fragment of its pathway. Arrows are two-way because the pipeline did not curate directions.

1. dihydrofolate:NAD+ oxidoreductase, EC 1.5.1.3
   H(+) + NADH(2-) + folate <-> dihydrofolate(2-) + NAD(+)  (intracellular)
   Genes: Astex_1733

2. 5,6,7,8-tetrahydrofolate:NAD+ oxidoreductase, EC 1.5.1.3
   H(+) + NADH(2-) + dihydrofolate(2-) <-> (6S)-5,6,7,8-tetrahydrofolate + NAD(+)  (intracellular)
   Genes: Astex_1733

3. 5,6,7,8-tetrahydrofolate:NAD+ oxidoreductase, EC 1.5.1.3
   2 H(+) + 2 NADH(2-) + folate <-> (6S)-5,6,7,8-tetrahydrofolate + 2 NAD(+)  (intracellular)
   Genes: Astex_1733

4. 5,6,7,8-tetrahydrofolate:NADP+ oxidoreductase, EC 1.5.1.3
   H(+) + dihydrofolate(2-) + NADPH <-> NADP(+) + (6S)-5,6,7,8-tetrahydrofolate  (intracellular)
   Genes: Astex_1733 or MetaCyc_GJ7A_1755_MONOMER

5. dihydrofolate:NADP+ oxidoreductase, EC 1.5.1.3
   H(+) + NADPH + folate <-> dihydrofolate(2-) + NADP(+)  (intracellular)
   Genes: Astex_1733

6. 7,8-dihydropteroate:L-glutamate ligase (ADP-forming), EC 6.3.2.12, 6.3.2.17
   H(+) + dihydrofolate(2-) + ADP + phosphate <-> ATP + L-glutamate + 7,8-dihydropteroate  (intracellular)
   Genes: Astex_2356 or MetaCyc_GJ7A_2383_MONOMER

7. 2-amino-4-hydroxy-6-hydroxymethyl-7,8-dihydropteridine-diphosphate:4-aminobenzoate 2-amino-4-hydroxydihydropteridine-6-methenyltransferase, EC 2.5.1.15
   2-Amino-4-hydroxy-6-hydroxymethyl-7,8-dihydropteridine diphosphate + 4-aminobenzoate <-> diphosphate(3-) + 7,8-dihydropteroate  (intracellular)
   Genes: Astex_1779 or MetaCyc_GJ7A_1801_MONOMER

8. 2-amino-4-hydroxy-6-hydroxymethyl-7,8-dihydropteridine:4-aminobenzoate 2-amino-4-hydroxydihydropteridine-6-methenyltransferase, EC 2.5.1.15
   H2O + 7,8-dihydropteroate <-> 4-aminobenzoate + 2-amino-6-(hydroxymethyl)-7,8-dihydropteridin-4-ol  (intracellular)
   Genes: Astex_1779

9. ATP:2-amino-4-hydroxy-6-hydroxymethyl-7,8-dihydropteridine 6'-pyrophosphotransferase, EC 2.7.6.3
   H(+) + 2-Amino-4-hydroxy-6-hydroxymethyl-7,8-dihydropteridine diphosphate + AMP <-> ATP + 2-amino-6-(hydroxymethyl)-7,8-dihydropteridin-4-ol  (intracellular)
   Genes: Astex_2969 or MetaCyc_GJ7A_3021_MONOMER

10. 2-amino-4-hydroxy-6-(D-erythro-1,2,3-trihydroxypropyl)-7,8-dihydropteridine glycolaldehyde-lyase, EC 4.1.2.25
   7,8-dihydroneopterin <-> glycolaldehyde + 2-amino-6-(hydroxymethyl)-7,8-dihydropteridin-4-ol  (intracellular)
   Genes: Astex_0676 or MetaCyc_GJ7A_683_MONOMER

11. 4-amino-4-deoxychorismate pyruvate-lyase, EC 4.1.3.38
   H(+) + pyruvate + 4-aminobenzoate <-> 4-amino-4-deoxychorismate(1-)  (intracellular)
   Genes: MetaCyc_GJ7A_2833_MONOMER

12. chorismate:L-glutamine aminotransferase, EC 2.6.1.85
   chorismate(2-) + L-glutamine zwitterion <-> 4-amino-4-deoxychorismate(1-) + L-glutamate  (intracellular)
   Genes: Astex_0431 or MetaCyc_GJ7A_2949_MONOMER

13. Tetrahydrofolyl-[Glu](n):L-glutamate gamma-ligase (ADP-forming), EC 6.3.2.17
   Tetrahydrofolyl-[Glu](n) + ATP + L-glutamate <-> Tetrahydrofolyl-[Glu](n) + ADP + phosphate  (intracellular)
   Genes: Astex_2356

14. Tetrahydrofolate:L-glutamate gamma-ligase (ADP-forming), EC 6.3.2.17
   ATP + (6S)-5,6,7,8-tetrahydrofolate + L-glutamate <-> a tetrahydrofolate-glutamate + ADP + phosphate  (intracellular)
   Genes: Astex_2356

15. GTP 8,9-lyase (cyclic pyranopterin monophosphate-forming), EC 4.1.99.18
   H2O + GTP <-> diphosphate(3-) + cyclic pyranopterin monophosphate hydrate  (intracellular)
   Genes: Astex_0389 or Astex_0929

16. R09395
   cyclic pyranopterin monophosphate hydrate + 2 a sulfur acceptor <-> Molybdopterin  (intracellular)
   Genes: Astex_0927 or Astex_0928

17. R04638, EC 3.6.1.-, 3.6.1.n4
   H2O + 7,8-dihydroneopterin 3'-triphosphate(4-) <-> H(+) + diphosphate(3-) + 7,8-dihydroneopterin 3'-phosphate(2-)  (intracellular)

18. R04621, EC 3.6.1.-
   phosphate + 7,8-dihydroneopterin <-> 7,8-dihydroneopterin 3'-phosphate(2-) + H2O  (intracellular)

19. 5,6,7,8-tetrahydrofolate:NADP+ oxidoreductase, EC 1.5.1.3
   2 H(+) + 2 NADPH + folate <-> 2 NADP(+) + (6S)-5,6,7,8-tetrahydrofolate  (intracellular)
   Genes: Astex_1733

20. 7-aminomethyl-7-carbaguanine:NADP+ oxidoreductase, EC 1.7.1.13
   3 H(+) + 7-cyano-7-deazaguanine + 2 NADPH <-> 7-ammoniomethyl-7-deazaguanine + 2 NADP(+)  (intracellular)
   Genes: Astex_1838 or MetaCyc_GJ7A_1861_MONOMER

21. GTP 8,9-hydrolase, EC 3.5.4.16
   H(+) + H2O + GTP <-> Formamidopyrimidine nucleoside triphosphate  (intracellular)
   Genes: Astex_1764

22. formamidopyrimidine nucleoside triphosphate amidohydrolase, EC 3.5.4.16
   H2O + Formamidopyrimidine nucleoside triphosphate <-> 2 H(+) + formate + triaminopyrimidine triphosphate  (intracellular)
   Genes: Astex_1764

23. 2,5-Diaminopyrimidine nucleoside triphosphate mutase, EC 3.5.4.16
   H(+) + triaminopyrimidine triphosphate <-> 2,5-Diamino-6-(5'-triphosphoryl-3',4'-trihydroxy-2'-oxopentyl)- amino-4-oxopyrimidine  (intracellular)
   Genes: Astex_1764

24. 2-Amino-4-hydroxy-6-(erythro-1,2,3-trihydroxypropyl) dihydropteridine triphosphate hydrolase, EC 3.5.4.16
   H(+) + H2O + 7,8-dihydroneopterin 3'-triphosphate(4-) <-> 2,5-Diamino-6-(5'-triphosphoryl-3',4'-trihydroxy-2'-oxopentyl)- amino-4-oxopyrimidine  (intracellular)
   Genes: Astex_1764

25. 7-carboxy-7-carbaguanine:ammonia ligase (ADP-forming), EC 6.3.4.20
   H(+) + H2O + 7-cyano-7-deazaguanine + ADP + phosphate <-> NH4(+) + ATP + 7-carboxy-7-deazaguanine  (intracellular)
   Genes: Astex_2634

26. 2-Amino-4-hydroxy-6-(erythro-1,2,3-trihydroxypropyl) dihydropteridine triphosphate phosphohydrolase (alkaline optimum), EC 3.1.3.1
   3 H2O + 7,8-dihydroneopterin 3'-triphosphate(4-) <-> 2 H(+) + 3 phosphate + 7,8-dihydroneopterin  (intracellular)
   Genes: Astex_0376 or Astex_0541 or Astex_0791 or Astex_1033 or Astex_3526

27. 2-amino-4-hydroxy-6-(erythro-1,2,3-trihydroxypropyl) dihydropteridine triphosphate lyase, EC 4.2.3.12
   H(+) + triphosphate(4-) + 6-pyruvoyl-5,6,7,8-tetrahydropterin <-> H(+) + 7,8-dihydroneopterin 3'-triphosphate(4-)  (intracellular)
   Genes: Astex_0677

28. 7,8-dihydroneopterin 3'-triphosphate acetaldehyde-lyase (6-carboxy-5,6,7,8-tetrahydropterin and triphosphate-forming), EC 4.1.2.50
   H(+) + H2O + 7,8-dihydroneopterin 3'-triphosphate(4-) <-> 2 H(+) + 6-carboxy-5,6,7,8-tetrahydropterin + triphosphate(4-) + acetaldehyde  (intracellular)
   Genes: Astex_0677